m9-EX_glc__D_e10.0-EX_gly_e3.33Context_Model (extrevaro/e-merlin): Alternate Carbon Metabolism
Organism: Escherichia coli str. K-12 substr. MG1655
104 reactions and 108 genes.
The model file names no subsystems; reactions are grouped by the subsystem or pathway that their identifiers have in BiGG, VMH, KEGG or MetaCyc, so a group may be only a fragment of its pathway.

- D-Ribulose 5-phosphate <=> D-Arabinose 5-phosphate in the cytosol. Arabinose-5-phosphate isomerase (EC 5.3.1.13), encoded by gutQ or kdsD.
- 3-hydroxycinnamic acid + H+ + NADH + O2 => 2,3-dihydroxicinnamic acid + H2O + NAD+ in the cytosol. 3-hydroxycinnamate hydroxylase (EC 1.14.13.127), encoded by mhpA.
- 2,3-dihydroxicinnamic acid + O2 => H+ + 2-hydroxy-6-ketononatrienedioate in the cytosol. 2,3-dihydroxycinnamate 1,2-dioxygenase (EC 1.13.11.16), encoded by mhpB.
- H2O + 2-hydroxy-6-ketononatrienedioate => Fumarate + H+ + 2-Oxopent-4-enoate in the cytosol. 2-hydroxy-6-ketononotrienedioate hydrolase (EC 3.7.1.14), encoded by mhpC.
- H2O + 2-Oxopent-4-enoate => 4-Hydroxy-2-oxopentanoate in the cytosol. 2-oxopent-4-enoate hydratase (EC 4.2.1.80), encoded by mhpD.
- 3-(3-hydroxy-phenyl)propionate + H+ + NADH + O2 => 3-(2,3-Dihydroxyphenyl)propanoate + H2O + NAD+ in the cytosol. 3-(3-hydroxy-phenyl)propionate hydroxylase (EC 1.14.13.127), encoded by mhpA.
- 3-(2,3-Dihydroxyphenyl)propanoate + O2 => H+ + 2-Hydroxy-6-oxonona-2,4-diene-1,9-dioate in the cytosol. 2,3-dihydroxypheylpropionate 1,2-dioxygenase (EC 1.13.11.16), encoded by mhpB.
- H2O + 2-Hydroxy-6-oxonona-2,4-diene-1,9-dioate => H+ + 2-Oxopent-4-enoate + Succinate in the cytosol. 2-hydroxy-6-ketonona-2,4-dienedioic acid hydrolase (EC 3.7.1.14), encoded by mhpC.
- Methylisocitrate <=> Pyruvate + Succinate in the cytosol. Methylisocitrate lyase (EC 4.1.3.30), encoded by prpB.
- 2-Dehydro-3-deoxy-D-galactonate 6-phosphate <=> Glyceraldehyde 3-phosphate + Pyruvate in the cytosol. 2-dehydro-3-deoxy-6-phosphogalactonate aldolase (EC 4.1.2.21, 4.1.2.55), encoded by dgoA.
- D-Tagatose 1,6-biphosphate <=> Dihydroxyacetone phosphate + Glyceraldehyde 3-phosphate in the cytosol. Tagatose-bisphosphate aldolase (EC 4.1.2.40), encoded by (gatZ and gatY) or (kbaZ and kbaY).
- L-Fuculose 1-phosphate <=> Dihydroxyacetone phosphate + L-Lactaldehyde in the cytosol. L-fuculose 1-phosphate aldolase (EC 4.1.2.17), encoded by ygbL or fucA.
- Glycerol 3-phosphate + NADP+ <=> Dihydroxyacetone phosphate + H+ + NADPH in the cytosol. Glycerol-3-phosphate dehydrogenase (NADP) (EC 1.1.1.94), encoded by gpsA.
- L-Rhamnulose 1-phosphate <=> Dihydroxyacetone phosphate + L-Lactaldehyde in the cytosol. Rhamnulose-1-phosphate aldolase (EC 4.1.2.19), encoded by rhaD.
- H+ + L-Lactaldehyde + NADH <=> (S)-Propane-1,2-diol + NAD+ in the cytosol. Lacaldehyde reductase (S-propane-1,2-diol forming) (EC 1.1.1.77), encoded by fucO.
- 5-Dehydro-D-gluconate + H+ + NADPH <=> D-Gluconate + NADP+ in the cytosol. 5-dehydro-D-gluconate reductase (EC 1.1.1, 1.1.1.69), encoded by idnO.
- Adenosine + H2O => Adenine + D-Ribose in the cytosol. Adenosine hydrolase (EC 3.2.2.1, 3.2.2.7, 3.2.2.8), encoded by rihC.
- D-Glyceraldehyde + H+ + NADH <=> Glycerol + NAD+ in the cytosol. Alcohol dehydrogenase (glycerol) (EC 1.1.1.21, 1.1.1.72), encoded by frmA.
- Glycerol + NAD+ => Dihydroxyacetone + H+ + NADH in the cytosol. Glycerol dehydrogenase (EC 1.1.1.6), encoded by gldA.
- H2O + NADP+ + Propanal => 2 H+ + NADPH + Propionate (n-C3:0) in the cytosol. Aldehyde dehydrogenase (propanal, NADP), encoded by aldB.
- ADP C10H12N5O10P2 + Propanoyl phosphate <=> ATP C10H12N5O13P3 + Propionate (n-C3:0) in the cytosol. Propionate kinase (EC 2.7.2.15), encoded by tdcD.
- D-Allose + ATP C10H12N5O13P3 => ADP C10H12N5O10P2 + D-Allose 6-phosphate + H+ in the cytosol. Allose kinase (EC 2.7.1.55), encoded by alsK.
- D-Allose 6-phosphate <=> Allulose 6-phosphate in the cytosol. Allose 6-phosphate isomerase (EC 5.3.1.6), encoded by rpiB.
- N-Acetyl-D-mannosamine + ATP C10H12N5O13P3 => N-Acetyl-D-mannosamine 6-phosphate + ADP C10H12N5O10P2 + H+ in the cytosol. N-acetyl-D-mannosamine kinase (EC 2.7.1.60), encoded by nanK.
- N-Acetyl-D-mannosamine 6-phosphate <=> N-Acetyl-D-glucosamine 6-phosphate in the cytosol. N-acetylmannosamine 6-phosphate epimerase (EC 5.1.3.9), encoded by nanE.
- L-Arabinose <=> L-Ribulose in the cytosol. L-arabinose isomerase (EC 5.3.1.4, 5.3.1.5), encoded by araA.
- ATP C10H12N5O13P3 + L-Ribulose => ADP C10H12N5O10P2 + H+ + L-Ribulose 5-phosphate in the cytosol. L-ribulokinase (L-ribulose) (EC 2.7.1.16), encoded by araB.
- L-Ribulose 5-phosphate <=> D-Xylulose 5-phosphate in the cytosol. L-ribulose-phosphate 4-epimerase (EC 5.1.3.4), encoded by araD or sgbE or ulaF.
- Cytidine + H2O => Cytosine + D-Ribose in the cytosol. Cytidine hydrolase (EC 3.2.2.3, 3.2.2.8), encoded by rihC or rihA or rihB.
- 2,3-diaminopropionate + H2O => 2 Ammonium + Pyruvate in the cytosol. 2,3-diaminopropionate amonnia lyase (EC 4.3.1.15), encoded by ygeX.
- 2-Dehydro-3-deoxy-D-gluconate + ATP C10H12N5O13P3 => 2-Dehydro-3-deoxy-D-gluconate 6-phosphate + ADP C10H12N5O10P2 + H+ in the cytosol. 2-dehydro-3-deoxygluconokinase (EC 2.7.1.178, 2.7.1.45), encoded by kdgK.
- 2,3-dehydroadipyl-CoA + H2O <=> (3S)-3-Hydroxyadipyl-CoA in the cytosol. 2,3-dehydroadipyl-CoA hydratase (EC 4.2.1.17), encoded by paaF.
- (3S)-3-Hydroxyadipyl-CoA + NAD+ <=> H+ + NADH + 3-Oxoadipyl-CoA in the cytosol. 3-hydroxyadipyl-CoA dehydrogenase (NAD+) (EC 1.1.1.157, 1.1.1.35), encoded by paaH.
- Cis-3-(3-carboxyethenyl)-3,5-cyclohexadiene-1,2-diol + NAD+ => 2,3-dihydroxicinnamic acid + H+ + NADH in the cytosol. 2,3-dihydroxycinnamate dehydrogenase (EC 1.3.1.87), encoded by hcaB.
- 2,3-Dioxo-L-gulonate + H+ + NADH => 3-Dehydro-L-gulonate + NAD+ in the cytosol. 2,3 dioxo-L-gulonate reductase (EC 1.1.1.130), encoded by yiaK.
- 3-Dehydro-L-gulonate + ATP C10H12N5O13P3 => 3-keto-L-gulonate-6-phosphate + ADP C10H12N5O10P2 + H+ in the cytosol. 3-keto-L-gulonate kinase (EC 2.7.1.53), encoded by lyxK.
- 3-keto-L-gulonate-6-phosphate + H+ => CO2 + L-Xylulose 5-phosphate in the cytosol. 3-keto-L-gulonate 6-phosphate decarboxylase (EC 4.1.1.85), encoded by sgbH or ulaD.
- L-Xylulose 5-phosphate => L-Ribulose 5-phosphate in the cytosol. L-xylulose 5-phosphate 3-epimerase (EC 5.-.-.-, 5.1.3.22), encoded by ulaE.
- Cis-3-(3-carboxyethyl)-3,5-cyclohexadiene-1,2-diol + NAD+ => 3-(2,3-Dihydroxyphenyl)propanoate + H+ + NADH in the cytosol. 2,3-dihydroxyphenylpropionate dehydrogenase (EC 1.3.1.87), encoded by hcaB.
- Formyl-CoA(4-) + Oxalate <=> Formate + Oxalyl-CoA in the cytosol. Formyl-CoA Transferase (EC 2.8.3.16), encoded by frc.
- Psicoselysine <=> Fructoselysine in the cytosol. Fructoselysine 3-epimerase, encoded by frlC.
- ATP C10H12N5O13P3 + Fructoselysine => ADP C10H12N5O10P2 + Fructoselysine Phosphate + H+ in the cytosol. Fructoselysine Kinase, encoded by frlD.
- Fructoselysine Phosphate + H2O <=> D-Glucose 6-phosphate + L-Lysine in the cytosol. Fructoselysine phosphate deglycase, encoded by frlB.
- D-Glucose 1-phosphate <=> D-Glucose 6-phosphate in the cytosol. Phosphoglucomutase (EC 5.4.2.2, 5.4.2.5, 5.4.2.8), encoded by pgm or yqaB.
- D-Glucose 6-phosphate + UDPglucose => H+ + Alpha,alpha'-Trehalose 6-phosphate + UDP C9H11N2O12P2 in the cytosol. Alpha,alpha-trehalose-phosphate synthase (UDP-forming) (EC 2.4.1.15), encoded by otsA.
- H2O + Alpha,alpha'-Trehalose 6-phosphate => D-Glucose 6-phosphate + D-Glucose in the cytosol. Trehalose-6-phosphate hydrolase (EC 3.2.1.122, 3.2.1.93), encoded by treC.
- Acetyl-CoA + D-Glucose <=> 6-Acetyl-D-glucose + CoA in the cytosol. D-glucose O-acetyltransferase (EC 2.3.1.79), encoded by maa.
- L-Fucose <=> L-fuculose in the cytosol. L-fucose isomerase (EC 5.3.1.3), encoded by fucI.
- ATP C10H12N5O13P3 + L-fuculose => ADP C10H12N5O10P2 + L-Fuculose 1-phosphate + H+ in the cytosol. L-fuculokinase (EC 2.7.1.51), encoded by fucK.
- L-Galactonate + NAD+ => H+ + NADH + D-Tagaturonate in the cytosol. L-galactonate oxidoreductase (EC 1.1.1.), encoded by lgoD.
- D-Altronate + NAD+ <=> H+ + NADH + D-Tagaturonate in the cytosol. Tagaturonate reductase (EC 1.1.1.58), encoded by uxaB.
- D-Galactonate => 2-Dehydro-3-deoxy-D-galactonate + H2O in the cytosol. Galactonate dehydratase (EC 4.2.1.140, 4.2.1.6), encoded by dgoD.
- 2-Dehydro-3-deoxy-D-galactonate + ATP C10H12N5O13P3 => 2-Dehydro-3-deoxy-D-galactonate 6-phosphate + ADP C10H12N5O10P2 + H+ in the cytosol. 2-dehydro-3-deoxygalactonokinase (EC 2.7.1.178, 2.7.1.58), encoded by dgoK.
- D-Glucarate => 5-Dehydro-4-deoxy-D-glucarate + H2O in the cytosol. Glucarate dehydratase (EC 4.2.1.40), encoded by gudD or gudX.
- 5-Dehydro-4-deoxy-D-glucarate => 2-Hydroxy-3-oxopropanoate + Pyruvate in the cytosol. 5-dehydro-4-deoxyglucarate aldolase (EC 4.1.2.20), encoded by garL.
- Hydroxypyruvate <=> 2-Hydroxy-3-oxopropanoate in the cytosol. Hydroxypyruvate isomerase (EC 5.3.1.22), encoded by hyi.
- 2-Hydroxy-3-oxopropanoate + H+ + NADH <=> (R)-Glycerate + NAD+ in the cytosol. Tartronate semialdehyde reductase (EC 1.1.1, 1.1.1.60), encoded by glxR or garR.
- Beta D-Galactose => D-Galactose in the periplasm. Aldose-1-epimerase (EC 5.1.3.3), encoded by galM.
- H+ + Hydroxypyruvate + NADH => (R)-Glycerate + NAD+ in the cytosol. Hydroxypyruvate reductase (NADH) (EC 1.1.1.26, 1.1.1.29, 1.1.1.81), encoded by ghrA or ghrB.
- H+ + Hydroxypyruvate + NADPH => (R)-Glycerate + NADP+ in the cytosol. Hydroxypyruvate reductase (NADPH) (EC 1.1.1, 1.1.1.79, 1.1.1.81), encoded by ghrA or ghrB.
- H2O + Lactose C12H22O11 => D-Galactose + D-Glucose in the cytosol. B-galactosidase (EC 3.2.1.108, 3.2.1.23), encoded by lacZ.
- ATP C10H12N5O13P3 + D-Galactose <=> ADP C10H12N5O10P2 + Alpha-D-Galactose 1-phosphate + H+ in the cytosol. Galactokinase (EC 2.7.1.6), encoded by galK or wcaK.
- Alpha-D-Galactose 1-phosphate + UDPglucose <=> D-Glucose 1-phosphate + UDPgalactose in the cytosol. UDPglucose--hexose-1-phosphate uridylyltransferase (EC 2.7.7.12), encoded by galT.
- UDPglucose <=> UDPgalactose in the cytosol. UDPglucose 4-epimerase (EC 5.1.3.2), encoded by galE.
- L-Lyxose => L-Xylulose in the cytosol. Lyxose isomerase (EC 5.3.1.-), encoded by rhaA.
- ATP C10H12N5O13P3 + L-Xylulose => ADP C10H12N5O10P2 + H+ + L-Xylulose 5-phosphate in the cytosol. L-xylulokinase (EC 2.7.1.53), encoded by araB or lyxK.
- D-Malate + NAD+ => CO2 + NADH + Pyruvate in the cytosol. Malate decarboxylating oxidoreductase (decarboxylating) (EC 1.1.1.83), encoded by dmlA.
- D-Mannonate + NAD+ <=> D-Fructuronate + H+ + NADH in the cytosol. Mannonate oxidoreductase (EC 1.1.1.57), encoded by uxuB.
- H2O + Maltoheptaose => D-Glucose + Maltohexaose in the cytosol. Maltodextrin glucosidase (maltoheptaose) (EC 3.2.1.20), encoded by malZ.
- H2O + Maltohexaose => D-Glucose + Maltopentaose in the cytosol. Maltodextrin glucosidase (maltohexaose) (EC 3.2.1.20), encoded by malZ.
- H2O + Maltopentaose => D-Glucose + Maltotetraose in the cytosol. Maltodextrin glucosidase (maltopentaose) (EC 3.2.1.20, 3.2.1.74), encoded by malZ.
- H2O + Maltotetraose => D-Glucose + Maltotriose C18H32O16 in the cytosol. Maltodextrin glucosidase (maltotetraose), encoded by malZ.
- H2O + Maltotriose C18H32O16 => D-Glucose + Maltose C12H22O11 in the cytosol. Maltodextrin glucosidase (maltotriose) (EC 3.2.1.20), encoded by malZ.
- Acetyl-CoA + Maltose C12H22O11 <=> Acetyl-maltose + CoA in the cytosol. Maltose O-acetyltransferase (EC 2.3.1.79), encoded by maa.
- Succinyl-CoA => (S)-Methylmalonyl-CoA in the cytosol. Methylmalonyl-CoA mutase, encoded by scpA.
- H+ + (S)-Methylmalonyl-CoA => CO2 + Propanoyl-CoA in the cytosol. Methylmalonyl-CoA decarboxylase (EC 4.1.1.41, 4.1.1.9), encoded by scpB.
- H2O + Oxaloacetate + Propanoyl-CoA => 2-Methylcitrate + CoA + H+ in the cytosol. 2-methylcitrate synthase (EC 2.3.3.5), encoded by prpC.
- 2-Methylcitrate => Cis-2-Methylaconitate + H2O in the cytosol. 2-methylcitrate dehydratase (EC 4.2.1.79), encoded by prpD.
- Cis-2-Methylaconitate + H2O <=> Methylisocitrate in the cytosol. 2-methylisocitrate dehydratase (EC 4.2.1.99), encoded by acnB.
- Phosphate + Propanoyl-CoA => CoA + Propanoyl phosphate in the cytosol. Phosphate acetyltransferase (EC 2.3.1.222, 2.3.1.8), encoded by pta.
- 2-Oxobutanoate + CoA => Formate + Propanoyl-CoA in the cytosol. 2-Oxobutanoate formate lyase (EC 2.3.1, 2.3.1.54), encoded by (pflA and pflB) or (pflA and tdcE) or (pflA and pflB and grcA).
- 2-Phosphoglycolate + H2O => Glycolate C2H3O3 + Phosphate in the cytosol. Phosphoglycolate phosphatase (EC 3.1.3.18), encoded by gph.
- Glycolate C2H3O3 + Ubiquinone-8 => Glyoxylate + Ubiquinol-8 in the cytosol. Glycolate oxidase, encoded by glcD and glcF and glcE.
- Glycolate C2H3O3 + Menaquinone 8 => Glyoxylate + Menaquinol 8 in the cytosol. Glycolate oxidase, encoded by glcD and glcF and glcE.
- 2-Demethylmenaquinone 8 + Glycolate C2H3O3 => 2-Demethylmenaquinol 8 + Glyoxylate in the cytosol. Glycolate oxidase, encoded by glcD and glcF and glcE.
- D-Mannose 1-phosphate <=> D-Mannose 6-phosphate in the cytosol. Phosphomannomutase (EC 5.4.2.8), encoded by cpsG.
- D-Mannose 6-phosphate <=> D-Fructose 6-phosphate in the cytosol. Mannose-6-phosphate isomerase (EC 5.3.1.8), encoded by manA.
- NAD+ + D-Sorbitol 6-phosphate <=> D-Fructose 6-phosphate + H+ + NADH in the cytosol. Sorbitol-6-phosphate dehydrogenase (EC 1.1.1.140), encoded by srlD.
- 6 H2O + Myo-Inositol hexakisphosphate => Myo-Inositol + 6 Phosphate in the periplasm. Phytase (periplasm), encoded by appA.
- Alpha-D-Ribose 1-phosphate <=> Alpha-D-Ribose 5-phosphate in the cytosol. Phosphopentomutase (EC 5.4.2, 5.4.2.2, 5.4.2.7), encoded by yhfW or deoB.
- 2-Deoxy-D-ribose 1-phosphate <=> 2-Deoxy-D-ribose 5-phosphate in the cytosol. Phosphopentomutase 2 (deoxyribose) (EC 5.4.2.7), encoded by deoB.
- 2-Deoxy-D-ribose 5-phosphate => Acetaldehyde + Glyceraldehyde 3-phosphate in the cytosol. Deoxyribose-phosphate aldolase (EC 4.1.2.4), encoded by deoC.
- Acetaldehyde + H2O + NADP+ => Acetate + 2 H+ + NADPH in the cytosol. Aldehyde dehydrogenase (acetaldehyde, NADP) (EC 1.2.1.-, 1.2.1.4, 1.2.1.5), encoded by aldB.
- ATP C10H12N5O13P3 + D-Ribose 1,5-bisphosphate => ADP C10H12N5O10P2 + 5-Phospho-alpha-D-ribose 1-diphosphate in the cytosol. Ribose-1,5-bisphosphokinase (EC 2.7.4.23), encoded by phnN.
- L-tartrate => H2O + Oxaloacetate in the cytosol. L(+)-tartrate dehydratase (EC 4.2.1.32), encoded by ttdA and ttdB.
- 2-Oxoglutarate + O2 + Taurine C2H7NO3S => Aminoacetaldehyde + CO2 + H+ + Sulfite + Succinate in the cytosol. Taurine dioxygenase (EC 1.14.11.17), encoded by tauD.
- H2O + Trehalose => 2 D-Glucose in the cytosol. Alpha,alpha-trehalase (EC 3.2.1.28), encoded by treF.
- Ring 1,2-epoxyphenylacetyl-CoA <=> 2-oxepin-2(3H)-ylideneacetyl-CoA in the cytosol. Ring 1,2-epoxyphenylacetyl-CoA isomerase (oxepin-CoA forming), encoded by paaG.
- 2-oxepin-2(3H)-ylideneacetyl-CoA + 2 H2O + NADP+ => 3-oxo-5,6-dehydrosuberyl-CoA + 2 H+ + NADPH in the cytosol. Oxepin-CoA hydrolase/ 3-oxo-5,6-dehydrosuberyl-CoA semialdehyde dehydrogenase (NADP+), encoded by paaZ.
- H2O + Uridine => D-Ribose + Uracil in the cytosol. Uridine hydrolase (EC 3.2.2.3), encoded by rihC or rihA or rihB.
- ATP C10H12N5O13P3 + D-Xylulose => ADP C10H12N5O10P2 + H+ + D-Xylulose 5-phosphate in the cytosol. Xylulokinase (EC 2.7.1.17), encoded by araB or xylB.
- L-Rhamnose <=> L-Rhamnulose in the cytosol. L-rhamnose isomerase (EC 5.3.1.14), encoded by rhaA.
- ATP C10H12N5O13P3 + L-Rhamnulose => ADP C10H12N5O10P2 + H+ + L-Rhamnulose 1-phosphate in the cytosol. Rhamnulokinase (EC 2.7.1.5), encoded by rhaB.
- NAD+ + (-)-Ureidoglycolate => H+ + NADH + Oxalureate in the cytosol. Ureidoglycolate dehydrogenase (EC 1.1.1.154, 1.1.1.350), encoded by allD.